Organism: Bos taurus
Category: Metabolite Pathway / Metabolic
Propagated by homology from SMP0032401

Reactions among these elements:
1. Dihydroxyacetone phosphate + NADH => Glycerol 3-phosphate + NAD; catalyst: Glycerol-3-phosphate dehydrogenase [NAD(+)], cytoplasmic (GPD1)
2. Decanoyl-CoA + Glycerol 3-phosphate => Coenzyme A + LysoPA(10:0/0:0); catalyst: Glycerol-3-phosphate acyltransferase (GNPAT), glycerol-3-phosphate acyltransferase
3. LysoPA(10:0/0:0) + Isotetracosanoyl-CoA => Coenzyme A + PA(10:0/i-24:0); catalyst: 1-Acyl-sn-glycerol-3-phosphate acyltransferase (AGPAT1)
4. PA(10:0/i-24:0) + Water => DG(10:0/i-24:0/0:0) + Phosphate; catalyst: Phosphatidate phosphatase
5. DG(10:0/i-24:0/0:0) + Isopentadecanoyl-CoA => TG(10:0/i-24:0/i-15:0) + Coenzyme A; catalyst: Diacylglycerol O-acyltransferase

Proteins:
Glycerol-3-phosphate dehydrogenase [NAD(+)], cytoplasmic (GPD1, Q5EA88)

Metabolites:
Coenzyme A; Decanoyl-CoA; DG(10:0/i-24:0/0:0); Dihydroxyacetone phosphate; Glycerol 3-phosphate; Hydrogen Ion; Isopentadecanoyl-CoA; Isotetracosanoyl-CoA; LysoPA(10:0/0:0); NAD; NADH; PA(10:0/i-24:0); Phosphate; TG(10:0/i-24:0/i-15:0); Water

Summary:
A triglyceride (TG, triacylglycerol, TAG, or triacylglyceride) is an ester derived from glycerol and three fatty acids. Triglycerides are the main constituents of body fat in humans and other animals, as well as vegetable fat. They are also present in the blood to enable the bidirectional transference of adipose fat and blood glucose from the liver, and are a major component of human skin oils. (Wikipedia) De novo biosynthesis of triglycerides is also known as the phosphatidic acid pathway, and it is mainly associated with the liver and adipose tissue. All membrane-localized enzymes are coloured dark green in the image. First, dihydroxyacetone phosphate (or glycerone phosphate) from glycolysis is used by the cytosolic enzyme glycerol-3-phosphate dehydrogenase [NAD(+)] to synthesize sn-glycerol 3-phosphate. Second, the mitochondrial outer membrane enzyme glycerol-3-phosphate acyltransferase esterifies an acyl-group to the sn-1 position of sn-glycerol 3-phosphate to form 1-acyl-sn-glycerol 3-phosphate (lysophosphatidic acid or LPA). The next three steps are localized to the endoplasmic reticulum membrane. The enzyme 1-acyl-sn-glycerol-3-phosphate acyltransferase converts LPA into phosphatidic acid (1,2-diacyl-sn-glycerol 3-phosphate) by esterifying an acyl-group to the sn-2 position of the glycerol backbone. Next, magnesium-dependent phosphatidate phosphatase catalyzes the conversion of phosphatidic acid into diacylglycerol. Last, the enzyme diacylglycerol O-acyltransferase synthesizes triacylglycerol from diacylglycerol and a fatty acyl-CoA.

References:
PMID 16305752, PMID 16276094, PMID 11860120, PMID 19393038, PMID 11827942, PMID 12077321

Pathway: De Novo Triacylglycerol Biosynthesis TG(10:0/i-24:0/i-15:0) (SMP0159081)